# De Novo Triacylglycerol Biosynthesis TG(16:0/22:5(7Z,10Z,13Z,16Z,19Z)/18:2(9Z,12Z)) (SMP0018207, PW019082)

Organism: Homo sapiens
Category: Metabolite Pathway / Metabolic

## Reactions
1. NADH + Dihydroxyacetone phosphate + Hydrogen Ion => NAD + Glycerol 3-phosphate; catalysed by Glycerol-3-phosphate dehydrogenase [NAD(+)], cytoplasmic (GPD1)
2. Palmityl-CoA + Glycerol 3-phosphate => Coenzyme A + LPA(16:0/0:0); catalysed by Glycerol-3-phosphate acyltransferase 1, mitochondrial (GPAM)
3. Clupanodonoyl-CoA + LPA(16:0/0:0) => Coenzyme A + PA(16:0/22:5(7Z,10Z,13Z,16Z,19Z)); catalysed by 1-acyl-sn-glycerol-3-phosphate acyltransferase alpha (AGPAT1)
4. PA(16:0/22:5(7Z,10Z,13Z,16Z,19Z)) + Water => DG(16:0/22:5(7Z,10Z,13Z,16Z,19Z)/0:0) + Phosphate; catalysed by Phosphatidate phosphatase LPIN1 (LPIN1)
5. Linoleoyl-CoA + DG(16:0/22:5(7Z,10Z,13Z,16Z,19Z)/0:0) => Coenzyme A + TG(16:0/22:5(7Z,10Z,13Z,16Z,19Z)/18:2(9Z,12Z)); catalysed by Diacylglycerol O-acyltransferase 1 (DGAT1)

## Linked pathways
Glycolysis via Dihydroxyacetone phosphate

## Proteins
Glycerol-3-phosphate acyltransferase 1, mitochondrial (GPAM, Q9HCL2); Glycerol-3-phosphate dehydrogenase [NAD(+)], cytoplasmic (GPD1, P21695); 1-acyl-sn-glycerol-3-phosphate acyltransferase alpha (AGPAT1, Q99943); Diacylglycerol O-acyltransferase 1 (DGAT1, O75907); Phosphatidate phosphatase LPIN1 (LPIN1, Q14693)

## Metabolites
Clupanodonoyl-CoA; Coenzyme A; DG(16:0/22:5(7Z,10Z,13Z,16Z,19Z)/0:0); Dihydroxyacetone phosphate; Glycerol 3-phosphate; Hydrogen Ion; LPA(16:0/0:0); Linoleoyl-CoA; NAD; NADH; PA(16:0/22:5(7Z,10Z,13Z,16Z,19Z)); Palmityl-CoA; Phosphate; TG(16:0/22:5(7Z,10Z,13Z,16Z,19Z)/18:2(9Z,12Z)); Water

## Description
A triglyceride (TG, triacylglycerol, TAG, or triacylglyceride) is an ester derived from glycerol and three fatty acids. Triglycerides are the main constituents of body fat in humans and other animals, as well as vegetable fat. They are also present in the blood to enable the bidirectional transference of adipose fat and blood glucose from the liver, and are a major component of human skin oils. (Wikipedia) De novo biosynthesis of triglycerides is also known as the phosphatidic acid pathway, and it is mainly associated with the liver and adipose tissue. All membrane-localized enzymes are coloured dark green in the image. First, dihydroxyacetone phosphate (or glycerone phosphate) from glycolysis is used by the cytosolic enzyme glycerol-3-phosphate dehydrogenase [NAD(+)] to synthesize sn-glycerol 3-phosphate. Second, the mitochondrial outer membrane enzyme glycerol-3-phosphate acyltransferase esterifies an acyl-group to the sn-1 position of sn-glycerol 3-phosphate to form 1-acyl-sn-glycerol 3-phosphate (lysophosphatidic acid or LPA). The next three steps are localized to the endoplasmic reticulum membrane. The enzyme 1-acyl-sn-glycerol-3-phosphate acyltransferase converts LPA into phosphatidic acid (1,2-diacyl-sn-glycerol 3-phosphate) by esterifying an acyl-group to the sn-2 position of the glycerol backbone. Next, magnesium-dependent phosphatidate phosphatase catalyzes the conversion of phosphatidic acid into diacylglycerol. Last, the enzyme diacylglycerol O-acyltransferase synthesizes triacylglycerol from diacylglycerol and a fatty acyl-CoA.

## References
PMID 18238778, PMID 21873652, PMID 16214399, PMID 8944226, PMID 24549054, PMID 7772607, PMID 14702039, PMID 17974005